Tissue (WalhoutLab/eFPA): Butanoate metabolism (indirect)
Organism: an organism or community that the file does not name
6 reactions and 6 genes.

1. RC08198_I, EC 1.1.1.95
   NAD+ + (S)-2-Hydroxyglutarate ⇌ H+ + NADH + 2-Oxoglutarate  (cytosol)
   Genes: C31C9.2_I

2. RC08198_X, EC 1.1.1.95
   NAD+ + (S)-2-Hydroxyglutarate ⇌ H+ + 2-Oxoglutarate + NADH  (cytosol)
   Genes: C31C9.2_X

3. RCC0134_I, EC 3.1.2.4
   H2O + (S)-3-Hydroxybutanoyl-CoA → H+ + CoA + (S)-3-Hydroxybutanoate  (cytosol)
   Genes: hach-1_I

4. RCC0134_X, EC 3.1.2.4
   H2O + (S)-3-Hydroxybutanoyl-CoA → H+ + CoA + (S)-3-Hydroxybutanoate  (cytosol)
   Genes: hach-1_X

5. RM03225_I, EC 1.1.99.24
   2-Oxoglutarate + (S)-3-Hydroxybutanoate ⇌ Acetoacetate + (S)-2-Hydroxyglutarate  (mitochondrion)
   Genes: hphd-1_I

6. RM03225_X, EC 1.1.99.24
   2-Oxoglutarate + (S)-3-Hydroxybutanoate ⇌ Acetoacetate + (S)-2-Hydroxyglutarate  (mitochondrion)
   Genes: hphd-1_X